retinol biosynthesis in an organism or community that the file does not name
Subsystem of new_model_v3 (LewisLabUCSD/celegans_reconciliation), a genome-scale metabolic model of an organism or community that the file does not name. It holds 7 reactions and 4 genes.

1. β-carotene 15,15′-monooxygenase, EC 1.14.99.36
   beta-Carotene + O2 -> 2 Retinal  (nucleus)
   Genes: (F53C3.12) or (Y46G5A.24)
   Note: proteins: F53C3.12, Y46G5A.24

2. RXN_12579_c, EC 3.1.1.3
   H2O + dietary all-trans-retinyl ester -> all-trans-retinol + long-chain fatty acid  (cytosol)
   Genes: (B0524.2) or (D1054.1)
   Note: proteins: B0524.2, D1054.1

3. RXN_12549_c
   all-trans-retinol + plasmretinol-binding protein <-> all-trans-retinol-(plasma-retinol-binding-protein)  (cytosol)

4. RXN_12548_c
   all-trans-retinol + cellular-retinol-binding protein -> all-trans retinol-[cellular-retinol-binding-protein]  (cytosol)

5. phosphatidylcholine—retinol O-acyltransferase, EC 2.3.1.135
   Phosphatidylcholine + all-trans retinol-[cellular-retinol-binding-protein] -> Lysophosphatidylcholine + cellular-retinol-binding protein + all-trans-retinyl ester  (cytosol)

6. all-trans retinyl-ester hydrolase, EC 3.1.1.1
   H2O + all-trans-retinyl ester -> all-trans-retinol + long-chain fatty acid  (cytosol)

7. RXN_12579_n, EC 3.1.1.3
   H2O + dietary all-trans-retinyl ester -> all-trans-retinol + long-chain fatty acid  (nucleus)
   Genes: B0524.2
   Note: proteins: B0524.2

Genes: F53C3.12, Y46G5A.24, B0524.2, D1054.1